Propanoate metabolism - Streptomyces sp. PAMC 26508
KEGG pathway strp00640
Organism: Streptomyces sp. PAMC 26508 (Prokaryotes > Bacteria > Actinomycetota > Streptomyces)
Genes are placed on KEGG's reference pathway by orthology. The organism may not use every step.
Class: Metabolism > Carbohydrate metabolism

## Propanoyl-CoA metabolism, propanoyl-CoA => succinyl-CoA (module M00741, complete in this genome)
(1) Propanoyl-CoA => (S)-Methylmalonyl-CoA. ATP + Propanoyl-CoA + HCO3- <=> ADP + Orthophosphate + (S)-Methylmalonyl-CoA (R01859, EC 6.4.1.3). Catalysed by acetyl-CoA/propionyl-CoA/long-chain acyl-CoA carboxylase, biotin carboxylase, biotin carboxyl carrier protein: F750_4468; propionyl-CoA/long-chain acyl-CoA carboxylase carboxyl transferase subunit: F750_4473; acyl-CoA carboxylase epsilon subunit: F750_4472.
(2) (S)-Methylmalonyl-CoA <=> (R)-Methylmalonyl-CoA. (R)-Methylmalonyl-CoA <=> (S)-Methylmalonyl-CoA (R02765, EC 5.1.99.1). Catalysed by methylmalonyl-CoA/ethylmalonyl-CoA epimerase: methylmalonyl-CoA epimerase (F750_4895).
(3) (R)-Methylmalonyl-CoA <=> Succinyl-CoA (R00833, EC 5.4.99.2). Catalysed by methylmalonyl-CoA mutase: F750_0592, F750_0593; methylmalonyl-CoA mutase, N-terminal domain: F750_4417, F750_5852.

## Further reactions
- Propanoyl-CoA <=> Propenoyl-CoA. Propanoyl-CoA + Oxygen <=> Propenoyl-CoA + Hydrogen peroxide (R12356, EC 1.3.3.6). Catalysed by acyl-CoA oxidase: F750_0645, F750_0933.
- Propenoyl-CoA <=> 3-Hydroxypropionyl-CoA. 3-Hydroxypropionyl-CoA <=> Propenoyl-CoA + H2O (R03045, EC 4.2.1.17). Catalysed by enoyl-CoA hydratase: F750_4949; 3-hydroxyacyl-CoA dehydrogenase / enoyl-CoA hydratase / 3-hydroxybutyryl-CoA epimerase: F750_6189.
- 3-Oxopropanoate => Acetyl-CoA. 3-Oxopropanoate + CoA + NAD+ <=> Acetyl-CoA + CO2 + NADH + H+ (R00705, EC 1.2.1.18, 1.2.1.27). Catalysed by malonate-semialdehyde dehydrogenase (acetylating) / methylmalonate-semialdehyde dehydrogenase: F750_2529.
- 3-Oxopropanoate => Acetyl-CoA. 3-Oxopropanoate + CoA + NADP+ <=> Acetyl-CoA + CO2 + NADPH + H+ (R00706, EC 1.2.1.18). Catalysed by malonate-semialdehyde dehydrogenase (acetylating) / methylmalonate-semialdehyde dehydrogenase: F750_2529.
- (Z)-But-2-ene-1,2,3-tricarboxylate <=> (2S,3R)-3-Hydroxybutane-1,2,3-tricarboxylate. (2S,3R)-3-Hydroxybutane-1,2,3-tricarboxylate <=> (Z)-But-2-ene-1,2,3-tricarboxylate + H2O (R04425, EC 4.2.1.99). Catalysed by aconitate hydratase A / 2-methylisocitrate dehydratase: F750_5581.
- Propanoyl-CoA <=> Propionyladenylate. Propionyladenylate + CoA <=> AMP + Propanoyl-CoA (R00926, EC 6.2.1.1). Catalysed by acetyl-CoA synthetase: F750_0078, F750_3321, F750_5774.
- Propionyladenylate <=> Propanoate. ATP + Propanoate <=> Diphosphate + Propionyladenylate (R01354, EC 6.2.1.1). Catalysed by acetyl-CoA synthetase: F750_0078, F750_3321, F750_5774.
- Propanoyl phosphate <=> Propanoyl-CoA. Propanoyl-CoA + Orthophosphate <=> Propanoyl phosphate + CoA (R00921, EC 2.3.1.8). Catalysed by phosphate acetyltransferase: F750_4923.
- Thiamin diphosphate + 2-Oxobutanoate => 2-(alpha-Hydroxypropyl)thiamine diphosphate. 2-Oxobutanoate + Thiamin diphosphate <=> 2-(alpha-Hydroxypropyl)thiamine diphosphate + CO2 (R10996, EC 1.2.4.4). Catalysed by 2-oxoisovalerate dehydrogenase E1 component subunit alpha: F750_3506, F750_3521; 2-oxoisovalerate dehydrogenase E1 component subunit beta: F750_3505, F750_3520.
- 2-(alpha-Hydroxypropyl)thiamine diphosphate + Enzyme N6-(lipoyl)lysine <=> Enzyme N6-(S-propyldihydrolipoyl)lysine + Thiamin diphosphate (R10997, EC 1.2.4.4). Catalysed by 2-oxoisovalerate dehydrogenase E1 component subunit alpha: F750_3506, F750_3521; 2-oxoisovalerate dehydrogenase E1 component subunit beta: F750_3505, F750_3520.
- Enzyme N6-(S-propyldihydrolipoyl)lysine => Enzyme N6-(dihydrolipoyl)lysine + Propanoyl-CoA. Propanoyl-CoA + Enzyme N6-(dihydrolipoyl)lysine <=> CoA + Enzyme N6-(S-propyldihydrolipoyl)lysine (R10998, EC 2.3.1.168). Catalysed by 2-oxoisovalerate dehydrogenase E2 component (dihydrolipoyl transacylase): F750_3504, F750_3519.
- Enzyme N6-(dihydrolipoyl)lysine => Enzyme N6-(lipoyl)lysine. Enzyme N6-(dihydrolipoyl)lysine + NAD+ <=> Enzyme N6-(lipoyl)lysine + NADH + H+ (R07618, EC 1.8.1.4). Catalysed by dihydrolipoyl dehydrogenase: F750_2038.
- Propanoate <=> Propanoyl phosphate. ATP + Propanoate <=> ADP + Propanoyl phosphate (R01353, EC 2.7.2.1). Catalysed by acetate kinase: F750_4922.
- beta-Alanine <=> 3-Oxopropanoate. beta-Alanine + 2-Oxoglutarate <=> 3-Oxopropanoate + L-Glutamate (R00908, EC 2.6.1.19). Catalysed by 4-aminobutyrate aminotransferase: F750_5888; 4-aminobutyrate aminotransferase / (S)-3-amino-2-methylpropionate transaminase / 5-aminovalerate transaminase: F750_5193.
- Acetyl-CoA => Malonyl-CoA. ATP + Acetyl-CoA + HCO3- <=> ADP + Orthophosphate + Malonyl-CoA (R00742, EC 6.4.1.2). Catalysed by acetyl-CoA/propionyl-CoA/long-chain acyl-CoA carboxylase, biotin carboxylase, biotin carboxyl carrier protein: F750_4468.
- (S)-Methylmalonate semialdehyde => Propanoyl-CoA. (S)-Methylmalonate semialdehyde + CoA + NAD+ <=> Propanoyl-CoA + CO2 + NADH + H+ (R00935, EC 1.2.1.27). Catalysed by malonate-semialdehyde dehydrogenase (acetylating) / methylmalonate-semialdehyde dehydrogenase: F750_2529.
- Succinate <=> Succinyl-CoA. ATP + Succinate + CoA <=> ADP + Orthophosphate + Succinyl-CoA (R00405, EC 6.2.1.5). Catalysed by succinyl-CoA synthetase alpha subunit: F750_4377; succinyl-CoA synthetase beta subunit: F750_4376.

## Compounds on the reference map, across all species
Acetyl-CoA; Oxaloacetate; Succinate; Thiamin diphosphate; Malonyl-CoA; Succinyl-CoA; beta-Alanine; Propanoyl-CoA; 2-Oxobutanoate; Glycerone phosphate; Propanoate; (S)-Lactate; 3-Oxopropanoate; (S)-Lactaldehyde; Propanal; Acrylic acid; Methylglyoxal; Propane-1,2-diol; (S)-Methylmalonyl-CoA; Propynoate; Lactoyl-CoA; Propenoyl-CoA; 3-Hydroxypropanoate; (R)-Methylmalonyl-CoA; Methylmalonate; 2-Methylcitrate; beta-Alanyl-CoA; Propanoyl phosphate; (Z)-But-2-ene-1,2,3-tricarboxylate; (2S,3R)-3-Hydroxybutane-1,2,3-tricarboxylate; Hydroxyacetone; 3-Hydroxypropionyl-CoA; Propane-1-ol; Propionyladenylate; 2-Hydroxybutanoic acid; 3-Oxopropionyl-CoA; (S)-Methylmalonate semialdehyde; Enzyme N6-(lipoyl)lysine; Enzyme N6-(dihydrolipoyl)lysine; 2-(alpha-Hydroxypropyl)thiamine diphosphate; Enzyme N6-(S-propyldihydrolipoyl)lysine; 2-Methyl-trans-aconitate

## Modules complete in this genome
- Propanoyl-CoA metabolism, propanoyl-CoA => succinyl-CoA (M00741)

## Related pathways
- Glycolysis / Gluconeogenesis; Citrate cycle (TCA cycle); Glycine, serine and threonine metabolism; Cysteine and methionine metabolism; Valine, leucine and isoleucine degradation; beta-Alanine metabolism; Pyruvate metabolism; C5-Branched dibasic acid metabolism; Pantothenate and CoA biosynthesis
